alpha-Linolenic acid metabolism in Providencia alcalifaciens
Subsystem of 126385.6 (emmamglass/ProbioticsAndWomensHealth), a genome-scale metabolic model of Providencia alcalifaciens. It holds 3 reactions and 2 genes.
The model file names no subsystems; reactions are grouped by the subsystem or pathway that their identifiers have in BiGG, VMH, KEGG or MetaCyc, so a group may be only a fragment of its pathway.
The model names genes by KEGG entries, such as pala:CO695_11505. These are probably homologs, not this organism's own genes.

1. rxn07689, EC 2.3.1.16
   (+)-7-Isojasmonic acid CoA + Acetyl-CoA ⇌ 3-Oxo-OPC4-CoA + CoA  (cytosol)
   Genes: pala:CO695_11505 or pala:CO695_01995

2. rxn07681, EC 2.3.1.16
   OPC6-CoA + Acetyl-CoA ⇌ 3-Oxo-OPC8-CoA + CoA  (cytosol)
   Genes: pala:CO695_11505 or pala:CO695_01995

3. rxn07685, EC 2.3.1.16
   OPC4-CoA + Acetyl-CoA ⇌ 3-Oxo-OPC6-CoA + CoA  (cytosol)
   Genes: pala:CO695_11505 or pala:CO695_01995

Genes: pala:CO695_11505, pala:CO695_01995